A KEGG organism pathway
Organism: Tolypothrix sp. PCC 7712 (Prokaryotes > Bacteria > Cyanobacteriota > Tolypothrix)
Projected from a reference pathway through KEGG orthologs, so not all of it need apply to this organism.

Reactions
  dTDP-glucose => dTDP-4-oxo-6-deoxy-D-glucose. dTDP-glucose <=> dTDP-4-oxo-6-deoxy-D-glucose + H2O (R06513, EC 4.2.1.46). Catalysed by dTDP-glucose 4,6-dehydratase: rfbB (HGR01_01690).
  (S)-4-Hydroxymandelate => 4-Hydroxyphenylglyoxylate. (S)-4-Hydroxymandelate + Oxygen <=> 4-Hydroxyphenylglyoxylate + Hydrogen peroxide (R06633, EC 1.1.3.46). Catalysed by 4-hydroxymandelate oxidase: HGR01_32275.

The pathway described above: Biosynthesis of vancomycin group antibiotics - Tolypothrix sp. PCC 7712
KEGG pathway toz01055
Class: Metabolism > Metabolism of terpenoids and polyketides
